Cardiolipin Biosynthesis CL(22:6(4Z,7Z,10Z,13Z,16Z,19Z)/16:0/22:6(4Z,7Z,10Z,13Z,16Z,19Z)/18:0) (SMP0080355, PW081371)

Organism: Bos taurus
Category: Metabolic

Summary:
Cardiolipin (CL) is an important component of the inner mitochondrial membrane where it constitutes about 20% of the total lipid composition. It is essential for the optimal function of numerous enzymes that are involved in mitochondrial energy metabolism. (Wikipedia) Cardiolipin biosynthesis occurs mainly in the mitochondria, but there also exists an alternative synthesis route for CDP-diacylglycerol that takes place in the endoplasmic reticulum. This second route may supplement this pathway. All membrane-localized enzymes are coloured dark green in the image. First, dihydroxyacetone phosphate (or glycerone phosphate) from glycolysis is used by the cytosolic enzyme glycerol-3-phosphate dehydrogenase [NAD(+)] to synthesize sn-glycerol 3-phosphate. Second, the mitochondrial outer membrane enzyme glycerol-3-phosphate acyltransferase esterifies an acyl-group to the sn-1 position of sn-glycerol 3-phosphate to form 1-acyl-sn-glycerol 3-phosphate (lysophosphatidic acid or LPA). Third, the enzyme 1-acyl-sn-glycerol-3-phosphate acyltransferase converts LPA into phosphatidic acid (PA or 1,2-diacyl-sn-glycerol 3-phosphate) by esterifying an acyl-group to the sn-2 position of the glycerol backbone. PA is then transferred to the inner mitochondrial membrane to continue cardiolipin synthesis. Fourth, magnesium-dependent phosphatidate cytidylyltransferase catalyzes the conversion of PA into CDP-diacylglycerol. Fifth, CDP-diacylglycerol--glycerol-3-phosphate 3-phosphatidyltransferase synthesizes phosphatidylglycerophosphate (PGP). Sixth, phosphatidylglycerophosphatase and protein-tyrosine phosphatase dephosphorylates PGP to form phosphatidylglycerol (PG). Last, cardiolipin synthase catalyzes the synthesis of cardiolipin by transferring a phosphatidyl group from a second CDP-diacylglycerol to PG. It requires a divalent metal cation cofactor.

Proteins:
Glycerol-3-phosphate dehydrogenase [NAD(+)], cytoplasmic (GPD1, Q5EA88); Phosphatidate cytidylyltransferase 2 (CDS2, A0JNC1); Dihydroxyacetone phosphate acyltransferase (GNPAT, A4IF87); CDP-diacylglycerol--glycerol-3-phosphate 3-phosphatidyltransferase, mitochondrial (PGS1, Q2KJ28); CRLS1 protein (CRLS1, A5PJS7); Protein tyrosine phosphatase, mitochondrial 1 (PTPMT1, Q2NKZ7); 1-acyl-sn-glycerol-3-phosphate acyltransferase delta (AGPAT4, Q5E9R2)

Metabolites:
CDP-DG(22:6(4Z,7Z,10Z,13Z,16Z,19Z)/16:0); CDP-DG(22:6(4Z,7Z,10Z,13Z,16Z,19Z)/18:0); CL(22:6(4Z,7Z,10Z,13Z,16Z,19Z)/16:0/22:6(4Z,7Z,10Z,13Z,16Z,19Z)/18:0); Coenzyme A; Cytidine monophosphate; Cytidine triphosphate; Dihydroxyacetone phosphate; Docosahexaenoyl-CoA; Glycerol 3-phosphate; Hydrogen Ion; LPA(22:6(4Z,7Z,10Z,13Z,16Z,19Z)/0:0); NAD; NADH; PA(22:6(4Z,7Z,10Z,13Z,16Z,19Z)/16:0); PG(22:6(4Z,7Z,10Z,13Z,16Z,19Z)/16:0); PGP(22:6(4Z,7Z,10Z,13Z,16Z,19Z)/16:0); Palmityl-CoA; Phosphate; Pyrophosphate; Water

Reactions:
1. NADH + Dihydroxyacetone phosphate + Hydrogen Ion => NAD + Glycerol 3-phosphate; catalyst: Glycerol-3-phosphate dehydrogenase [NAD(+)], cytoplasmic (GPD1)
2. Docosahexaenoyl-CoA + Glycerol 3-phosphate => Coenzyme A + LPA(22:6(4Z,7Z,10Z,13Z,16Z,19Z)/0:0); catalyst: Dihydroxyacetone phosphate acyltransferase (GNPAT)
3. Palmityl-CoA + LPA(22:6(4Z,7Z,10Z,13Z,16Z,19Z)/0:0) => Coenzyme A + PA(22:6(4Z,7Z,10Z,13Z,16Z,19Z)/16:0); catalyst: 1-acyl-sn-glycerol-3-phosphate acyltransferase delta (AGPAT4)
4. Transport: PA(22:6(4Z,7Z,10Z,13Z,16Z,19Z)/16:0) [Mitochondrial Outer Membrane] => PA(22:6(4Z,7Z,10Z,13Z,16Z,19Z)/16:0) [Mitochondrial Inner Membrane]
5. Cytidine triphosphate + PA(22:6(4Z,7Z,10Z,13Z,16Z,19Z)/16:0) => Pyrophosphate + CDP-DG(22:6(4Z,7Z,10Z,13Z,16Z,19Z)/16:0); catalyst: Phosphatidate cytidylyltransferase 2 (CDS2); EC 2.7.7.41
6. CDP-DG(22:6(4Z,7Z,10Z,13Z,16Z,19Z)/16:0) + Glycerol 3-phosphate => Cytidine monophosphate + PGP(22:6(4Z,7Z,10Z,13Z,16Z,19Z)/16:0); catalyst: CDP-diacylglycerol--glycerol-3-phosphate 3-phosphatidyltransferase, mitochondrial (PGS1); EC 2.7.8.5
7. Water + PGP(22:6(4Z,7Z,10Z,13Z,16Z,19Z)/16:0) => Phosphate + PG(22:6(4Z,7Z,10Z,13Z,16Z,19Z)/16:0); catalyst: Protein tyrosine phosphatase, mitochondrial 1 (PTPMT1)
8. PG(22:6(4Z,7Z,10Z,13Z,16Z,19Z)/16:0) + CDP-DG(22:6(4Z,7Z,10Z,13Z,16Z,19Z)/18:0) => Cytidine monophosphate + CL(22:6(4Z,7Z,10Z,13Z,16Z,19Z)/16:0/22:6(4Z,7Z,10Z,13Z,16Z,19Z)/18:0); catalyst: CRLS1 protein (CRLS1)

Linked pathways:
Glycolysis via Dihydroxyacetone phosphate